AGORA2 Sarcina nov ERR2221229: Nucleotide interconversion
Organism: Sarcina nov ERR2221229
56 reactions and 27 genes.

reaction | equation | compartment | EC | gene rule | PMID
23PDE2: 2,3-Cyclic UMP 3-nucleotidohydrolase | 2,3-cyclic UMP(1-) + H2O -> 3-UMP(2-) + H+ | cytosol | 3.1.4.16 | ERR2221229.contigs.RAST.CDS.2332 or ERR2221229.contigs.RAST.CDS.2542 or ERR2221229.contigs.RAST.CDS.2543 | -
23PDE4: 2,3-Cyclic CMP 3-nucleotidohydrolase | 2,3-Cyclic CMP + H2O -> 3-cmp + H+ | cytosol | 3.1.4.16 | ERR2221229.contigs.RAST.CDS.2543 or ERR2221229.contigs.RAST.CDS.2542 or ERR2221229.contigs.RAST.CDS.2332 | -
23PDE7: 2,3-Cyclic AMP 3-nucleotidohydrolase | 2,3-Cyclic AMP + H2O -> 3-AMP(2-) + H+ | cytosol | 3.1.4.16 | ERR2221229.contigs.RAST.CDS.2543 or ERR2221229.contigs.RAST.CDS.2542 or ERR2221229.contigs.RAST.CDS.2332 | -
23PDE9: 2,3-Cyclic GMP 3-nucleotidohydrolase | 2,3-Cyclic GMP + H2O -> 3-GMP + H+ | cytosol | 3.1.4.16 | ERR2221229.contigs.RAST.CDS.2332 or ERR2221229.contigs.RAST.CDS.2542 or ERR2221229.contigs.RAST.CDS.2543 | -
ADK1: Adenylate Kinase | AMP + ATP <-> 2 ADP | cytosol | 2.7.4.3 | ERR2221229.contigs.RAST.CDS.1400 | -
ADK2: adenylate kinase (Inorganic triphosphate) | AMP + triphosphate(5-) <-> ADP + Diphosphate | cytosol | 2.7.4.3 | ERR2221229.contigs.RAST.CDS.1400 | -
ADNCYC: Adenylate Cyclase | ATP -> 3,5-cyclic AMP(1-) + Diphosphate | cytosol | 4.6.1.1 | ERR2221229.contigs.RAST.CDS.1644 or ERR2221229.contigs.RAST.CDS.1644 | -
ADPRDP: ADPribose Diphosphatase | ADPribose + H2O -> AMP + 2 H+ + alpha-D-Ribose 5-phosphate | cytosol | 3.6.1.13 | ERR2221229.contigs.RAST.CDS.2679 | -
ADSS: Adenylosuccinate Synthase | L-aspartate + GTP + IMP -> N6-(1,2-Dicarboxyethyl)-AMP + GDP + 2 H+ + phosphate | cytosol | 6.3.4.4 | ERR2221229.contigs.RAST.CDS.174 | -
BPNT: 3, 5-Bisphosphate Nucleotidase | H2O + adenosine 3,5-bismonophosphate(4-) -> AMP + phosphate | cytosol | 3.1.3.7, 3.1.3.97 | - | -
CYTDK1: ATPcytidine 5-Phosphotransferase | ATP + Cytidine -> ADP + CMP + H+ | cytosol | 2.7.1.213, 2.7.1.48 | ERR2221229.contigs.RAST.CDS.2719 or ERR2221229.contigs.RAST.CDS.261 | -
CYTDK2: cytidine kinase (GTP) | Cytidine + GTP -> CMP + GDP + H+ | cytosol | 2.7.1.213, 2.7.1.48 | ERR2221229.contigs.RAST.CDS.2719 or ERR2221229.contigs.RAST.CDS.261 | -
CYTK1: Cytidylate Kinase (CMP) | ATP + CMP <-> ADP + CDP | cytosol | 2.7.4.14, 2.7.4.25 | ERR2221229.contigs.RAST.CDS.2048 | -
NDPK3: Nucleoside-Diphosphate Kinase (ATP:CDP) | ATP + CDP <-> ADP + CTP | cytosol | 2.7.4.6 | ERR2221229.contigs.RAST.CDS.2522 | -
RNTR3: ribonucleoside-triphosphate reductase (CTP) | CTP + Reduced thioredoxin -> dCTP + H2O + Oxidized thioredoxin | cytosol | 1.17.4.2 | ERR2221229.contigs.RAST.CDS.998 or ERR2221229.contigs.RAST.CDS.1457 | -
NDPK7: Nucleoside-Diphosphate Kinase (ATP:dCDP) | ATP + dCDP <-> ADP + dCTP | cytosol | 2.7.4.6 | ERR2221229.contigs.RAST.CDS.2522 | -
RNDR3: Ribonucleoside-Diphosphate Reductase (CDP) | CDP + Reduced thioredoxin -> dCDP + H2O + Oxidized thioredoxin | cytosol | 1.17.4.1 | ERR2221229.contigs.RAST.CDS.1376 or ERR2221229.contigs.RAST.CDS.1377 | -
CYTK2: Cytidylate Kinase (dCMP) | ATP + dCMP <-> ADP + dCDP | cytosol | 2.7.4.13, 2.7.4.14, 2.7.4.25 | ERR2221229.contigs.RAST.CDS.2048 | -
DURIK1: Deoxyuridine Kinase (ATP:Deoxyuridine) | ATP + Deoxyuridine -> ADP + dUMP + H+ | cytosol | 2.7.1.145, 2.7.1.21 | ERR2221229.contigs.RAST.CDS.2290 | -
DURIPP: Deoxyuridine Phosphorylase | Deoxyuridine + phosphate <-> 2-Deoxy-D-ribose 1-phosphate + uracil | cytosol | 2.4.2.1, 2.4.2.2, 2.4.2.3, 2.4.2.4 | (ERR2221229.contigs.RAST.CDS.940 or ERR2221229.contigs.RAST.CDS.3091 or ERR2221229.contigs.RAST.CDS.986) or ERR2221229.contigs.RAST.CDS.2682 | -
IMPD: IMP Dehydrogenase | H2O + IMP + NAD+ -> H+ + NADH + Xanthosine 5-phosphate | cytosol | 1.1.1.205 | ERR2221229.contigs.RAST.CDS.1290 | -
GMPS2: GMP Synthase | ATP + L-glutamine + H2O + Xanthosine 5-phosphate -> AMP + L-glutamate + GMP + 2 H+ + Diphosphate | cytosol | 6.3.5.2 | - | -
GK1: Guanylate Kinase (GMP:ATP) | ATP + GMP <-> ADP + GDP | cytosol | 2.7.4.8 | ERR2221229.contigs.RAST.CDS.2741 or ERR2221229.contigs.RAST.CDS.122 | -
GK2: guanylate kinase (GMPdATP) | dATP + GMP <-> dADP + GDP | cytosol | 2.7.4.8 | ERR2221229.contigs.RAST.CDS.2741 or ERR2221229.contigs.RAST.CDS.122 | -
NDPK8: Nucleoside-Diphosphate Kinase (ATP:dADP) | ATP + dADP <-> ADP + dATP | cytosol | 2.7.4.6 | ERR2221229.contigs.RAST.CDS.2522 | -
r0345: ATP:AMP Phosphotransferase Ec:2.7.4.11 | ATP + dAMP(2-) <-> ADP + dADP | cytosol | 2.7.4.11 | ERR2221229.contigs.RAST.CDS.1400 | -
NTD9: 5-Nucleotidase (GMP) | GMP + H2O -> Guanosine + phosphate | cytosol | 3.1.3.5 | ERR2221229.contigs.RAST.CDS.2542 or ERR2221229.contigs.RAST.CDS.2543 | -
NTD10: 5-Nucleotidase (XMP) | H2O + Xanthosine 5-phosphate -> phosphate + xanthosine | cytosol | 3.1.3.5 | ERR2221229.contigs.RAST.CDS.2543 or ERR2221229.contigs.RAST.CDS.2542 | -
PUNP7: Purine-Nucleoside Phosphorylase (Xanthosine) | phosphate + xanthosine <-> alpha-D-Ribose 1-phosphate + Xanthine | cytosol | 2.4.2.-, 2.4.2.1 | ERR2221229.contigs.RAST.CDS.986 or ERR2221229.contigs.RAST.CDS.3091 or ERR2221229.contigs.RAST.CDS.940 | -
PUNP1: Purine-Nucleoside Phosphorylase (Adenosine) | Adenosine + phosphate <-> Adenine + alpha-D-Ribose 1-phosphate | cytosol | 2.4.2.1 | ERR2221229.contigs.RAST.CDS.940 or ERR2221229.contigs.RAST.CDS.3091 or ERR2221229.contigs.RAST.CDS.986 | -
ADD: adenine deaminase | Adenine + H2O + H+ -> Hypoxanthine + Ammonium | cytosol | 3.5.4.2 | ERR2221229.contigs.RAST.CDS.2205 | -
NDPK1: Nucleoside-Diphosphate Kinase (ATP:GDP) | ATP + GDP <-> ADP + GTP | cytosol | 2.7.4.6 | ERR2221229.contigs.RAST.CDS.2522 | -
NDPK2: Nucleoside-Diphosphate Kinase (ATP:UDP) | ATP + UDP <-> ADP + UTP | cytosol | 2.7.4.6 | ERR2221229.contigs.RAST.CDS.2522 | -
CTPS1: CTP Synthase (NH3) | ATP + Ammonium + UTP -> ADP + CTP + 2 H+ + phosphate | cytosol | 6.3.4.2 | ERR2221229.contigs.RAST.CDS.2286 | -
CYTDK4: UTPcytidine 5-phosphotransferase | Cytidine + UTP -> CMP + H+ + UDP | cytosol | 2.7.1.48 | ERR2221229.contigs.RAST.CDS.2719 or ERR2221229.contigs.RAST.CDS.261 | -
RNTR4: ribonucleoside-triphosphate reductase (UTP) | Reduced thioredoxin + UTP -> dUTP + H2O + Oxidized thioredoxin | cytosol | 1.17.4.2 | ERR2221229.contigs.RAST.CDS.998 or ERR2221229.contigs.RAST.CDS.1457 | -
NDPK6: Nucleoside-Diphosphate Kinase (ATP:dUDP) | ATP + dUDP <-> ADP + dUTP | cytosol | 2.7.4.6 | ERR2221229.contigs.RAST.CDS.2522 | -
NTD7: 5-Nucleotidase (AMP) | AMP + H2O -> Adenosine + phosphate | cytosol | 3.1.3.5 | ERR2221229.contigs.RAST.CDS.2542 or ERR2221229.contigs.RAST.CDS.2543 | -
RNDR1: Ribonucleoside-Diphosphate Reductase (ADP) | ADP + Reduced thioredoxin -> dADP + H2O + Oxidized thioredoxin | cytosol | 1.17.4.1 | ERR2221229.contigs.RAST.CDS.1376 or ERR2221229.contigs.RAST.CDS.1377 | -
RNDR2: Ribonucleoside-Diphosphate Reductase (GDP) | GDP + Reduced thioredoxin -> dGDP + H2O + Oxidized thioredoxin | cytosol | 1.17.4.1 | ERR2221229.contigs.RAST.CDS.1376 or ERR2221229.contigs.RAST.CDS.1377 | -
DGK1: Deoxyguanylate Kinase (dGMP:ATP) | ATP + dGMP <-> ADP + dGDP | cytosol | 2.7.4.12, 2.7.4.13, 2.7.4.8 | ERR2221229.contigs.RAST.CDS.122 or ERR2221229.contigs.RAST.CDS.2741 | -
NDPK5: Nucleoside-Diphosphate Kinase (ATP:dGDP) | ATP + dGDP <-> ADP + dGTP | cytosol | 2.7.4.6 | ERR2221229.contigs.RAST.CDS.2522 | -
RNDR4: Ribonucleoside-Diphosphate Reductase (UDP) | Reduced thioredoxin + UDP -> dUDP + H2O + Oxidized thioredoxin | cytosol | 1.17.4.1 | ERR2221229.contigs.RAST.CDS.1376 or ERR2221229.contigs.RAST.CDS.1377 | -
RNTR1: ribonucleoside-triphosphate reductase (ATP) | ATP + Reduced thioredoxin -> dATP + H2O + Oxidized thioredoxin | cytosol | 1.17.4.2 | ERR2221229.contigs.RAST.CDS.1457 or ERR2221229.contigs.RAST.CDS.998 | -
RNTR2: ribonucleoside-triphosphate reductase (GTP) | GTP + Reduced thioredoxin -> dGTP + H2O + Oxidized thioredoxin | cytosol | 1.17.4.2 | ERR2221229.contigs.RAST.CDS.1457 or ERR2221229.contigs.RAST.CDS.998 | -
TMDK1: Thymidine Kinase (ATP:Thymidine) | ATP + Thymidine -> ADP + dTMP + H+ | cytosol | 2.7.1.145, 2.7.1.21 | ERR2221229.contigs.RAST.CDS.2290 | -
DTMPK: DTMP Kinase | ATP + dTMP -> ADP + dTDP | cytosol | 2.7.4.12, 2.7.4.13, 2.7.4.9 | - | -
NDPK4: Nucleoside-Diphosphate Kinase (ATP:dTDP) | ATP + dTDP <-> ADP + dTTP | cytosol | 2.7.4.6 | ERR2221229.contigs.RAST.CDS.2522 | -
URIDK1: uridylate kinase (UMP) | ATP + UMP -> ADP + UDP | cytosol | 2.7.4.22 | - | -
CYTDK3: ITPcytidine 5-phosphotransferase | Cytidine + ITP(3-) -> CMP + H+ + IDP(3-) | cytosol | 2.7.4.14 | ERR2221229.contigs.RAST.CDS.2048 | -
NDPK9: Nucleoside-Diphosphate Kinase (ATP:IDP) | ATP + IDP(3-) <-> ADP + ITP(3-) | cytosol | 2.7.4.6 | ERR2221229.contigs.RAST.CDS.2522 | -
DADA: Deoxyadenosine Deaminase | 2-deoxyadenosine + H2O + H+ -> Deoxyinosine + Ammonium | cytosol | 3.5.4.4 | ERR2221229.contigs.RAST.CDS.997 | -
DADNK: Deoxyadenosine Kinase | ATP + 2-deoxyadenosine -> ADP + dAMP(2-) + H+ | cytosol | 2.7.1.145, 2.7.1.74, 2.7.1.76 | ERR2221229.contigs.RAST.CDS.422 and ERR2221229.contigs.RAST.CDS.422 | -
NTD6: 5-Nucleotidase (dAMP) | dAMP(2-) + H2O -> 2-deoxyadenosine + phosphate | cytosol | 3.1.3.5, 3.1.3.89 | ERR2221229.contigs.RAST.CDS.2542 or ERR2221229.contigs.RAST.CDS.2543 | -
NTD8: 5-Nucleotidase (dGMP) | dGMP + H2O -> Deoxyguanosine + phosphate | cytosol | 3.1.3.5, 3.1.3.89 | ERR2221229.contigs.RAST.CDS.2543 or ERR2221229.contigs.RAST.CDS.2542 | -
r0456: ATP:Deoxyguanosine 5-Phosphotransferase | ATP + Deoxyguanosine -> ADP + dGMP + H+ | cytosol | 2.7.1.113 | ERR2221229.contigs.RAST.CDS.422 and ERR2221229.contigs.RAST.CDS.422 | -